Heme synthesis in Sarcina nov ERR1203929
Subsystem of AGORA2 Sarcina nov ERR1203929, a genome-scale metabolic model of Sarcina nov ERR1203929, version 2.01. It holds 5 reactions and 5 genes.

1. Coproporphyrinogen Oxidase (O2 Required), EC 1.3.3.3
   Coproporphyrinogen III + 2 H+ + O2 → 2 CO2 + 2 H2O + Protoporphyrinogen IX  (cytosol)
   Genes: ERR1203929.contigs.RAST.CDS.2797

2. glutamate-1-semialdehyde aminotransferase, EC 5.4.3.8
   L-Glutamate 1-semialdehyde ⇌ 5-Amino-4-oxopentanoate  (cytosol)
   Genes: ERR1203929.contigs.RAST.CDS.2558

3. Porphobilinogen Synthase, EC 4.2.1.24
   2 5-Amino-4-oxopentanoate → 2 H2O + H+ + Porphobilinogen  (cytosol)
   Genes: ERR1203929.contigs.RAST.CDS.2557

4. Hydroxymethylbilane Synthase, EC 2.5.1.61, 4.3.1.8
   H2O + 4 Porphobilinogen → Hydroxymethylbilane + 4 Ammonium  (cytosol)
   Genes: ERR1203929.contigs.RAST.CDS.2555

5. Uroporphyrinogen-Iii Synthase, EC 4.2.1.75
   Hydroxymethylbilane → H2O + Uroporphyrinogen III  (cytosol)
   Genes: ERR1203929.contigs.RAST.CDS.2556